SRR9274607.asm1 (Gibbons-Lab/2021_microbiome_course_data): Nucleotide Salvage Pathway
Organism: an organism or community that the file does not name
122 reactions and 62 genes.
The model file names no subsystems; reactions are grouped by the subsystem or pathway that their identifiers have in BiGG, VMH, KEGG or MetaCyc, so a group may be only a fragment of its pathway.

1. 3'-nucleotidase (UMP) (periplasm) (3NTD2pp), EC 3.1.3.6
   3 UMP + H2O → Phosphate + Uridine  (periplasm)
   Genes: k141_566_9
   Rhea 27890, 27891; KEGG R01877; MetaNetX MNXR94932

2. 3'-nucleotidase (CMP) (periplasm) (3NTD4pp), EC 3.1.3.6
   3 CMP + H2O → Cytidine + Phosphate  (periplasm)
   Genes: k141_1861_156 or k141_566_9
   Rhea 27894, 27895; KEGG R02370; MetaNetX MNXR94934

3. 3'-nucleotidase (AMP) (periplasm) (3NTD7pp), EC 3.1.3.6
   3 AMP + H2O → Adenosine + Phosphate  (periplasm)
   Genes: k141_1861_156 or k141_566_9
   Rhea 27898, 27899; KEGG R01562; MetaNetX MNXR94935

4. 3'-nucleotidase (GMP) (periplasm) (3NTD9pp), EC 3.1.3.6
   Guanosine 3 phosphate + H2O → Guanosine + Phosphate  (periplasm)
   Genes: k141_566_9
   Rhea 27862, 27863; KEGG R02148; MetaNetX MNXR94936

5. Adenylate kinase (ADK1), EC 2.7.4.3
   AMP + ATP ⇌ 2 ADP  (cytosol)
   Genes: k141_712_4
   Rhea 12973, 12974; KEGG R00127; MetaNetX MNXR95450

6. Adentylate kinase (GTP) (ADK3), EC 2.7.4.10, 2.7.4.4
   AMP + GTP ⇌ ADP + GDP  (cytosol)
   Genes: k141_712_4
   Rhea 29863, 29864; MetaNetX MNXR95452

7. Adenylate cyclase (ADNCYC), EC 4.6.1.1
   ATP → CAMP + Diphosphate  (cytosol)
   Rhea 15389, 15390; KEGG R00089; MetaNetX MNXR95444

8. 3',5'-cyclic-nucleotide phosphodiesterase (PDE1), EC 3.1.4.17, 3.1.4.53
   CAMP + H2O → AMP + H+  (cytosol)
   Genes: k141_1089_43
   Rhea 25277, 25278; KEGG R00191; MetaNetX MNXR95886

9. ADPribose diphosphatase (ADPRDP), EC 3.6.1.13
   ADPribose + H2O → AMP + 2 H+ + Alpha-D-Ribose 5-phosphate  (cytosol)
   Genes: k141_1669_3
   MetaNetX MNXR95480

10. AMP nucleosidase (AMPN), EC 3.2.2.4
   AMP + H2O → Adenine + Alpha-D-Ribose 5-phosphate  (cytosol)
   Genes: k141_1552_29
   MetaNetX MNXR95827

11. Adenine phosphoribosyltransferase (ADPT), EC 2.4.2.7, 2.4.2.8
   Adenine + 5-Phospho-alpha-D-ribose 1-diphosphate → AMP + Diphosphate  (cytosol)
   Genes: k141_1319_13 or k141_1988_40 or k141_564_81 or k141_712_3
   Rhea 16609, 16610; KEGG R00190; MetaNetX MNXR95482

12. Purine-nucleoside phosphorylase (Adenosine) (PUNP1), EC 2.4.2.1
   Adenosine + Phosphate ⇌ Adenine + Alpha-D-Ribose 1-phosphate  (cytosol)
   Genes: k141_1742_1 or k141_1763_75 or k141_594_23
   Rhea 27642, 27643; KEGG R01561; MetaNetX MNXR103343

13. Purine-nucleoside phosphorylase (Deoxyadenosine) (PUNP2), EC 2.4.2.1
   Deoxyadenosine + Phosphate ⇌ 2-Deoxy-D-ribose 1-phosphate + Adenine  (cytosol)
   Genes: k141_1742_1 or k141_1763_75 or k141_594_23
   Rhea 27742, 27743; KEGG R02557; MetaNetX MNXR103344

14. Deoxyuridine phosphorylase (DURIPP), EC 2.4.2.1, 2.4.2.2, 2.4.2.3, 2.4.2.4
   Deoxyuridine + Phosphate ⇌ 2-Deoxy-D-ribose 1-phosphate + Uracil  (cytosol)
   Genes: k141_1742_1 or k141_594_23
   Rhea 22824, 22825; KEGG R02484; MetaNetX MNXR97818

15. Purine-nucleoside phosphorylase (Deoxyguanosine) (PUNP4), EC 2.4.2.1, 2.4.2.4
   Deoxyguanosine + Phosphate ⇌ 2-Deoxy-D-ribose 1-phosphate + Guanine  (cytosol)
   Genes: k141_1742_1 or k141_1763_75 or k141_594_23
   Rhea 27738, 27739; KEGG R01969; MetaNetX MNXR103346

16. Purine-nucleoside phosphorylase (Deoxyinosine) (PUNP6), EC 2.4.2.1, 2.4.2.4
   Deoxyinosine + Phosphate ⇌ 2-Deoxy-D-ribose 1-phosphate + Hypoxanthine  (cytosol)
   Genes: k141_1742_1 or k141_1763_75 or k141_594_23
   Rhea 27750, 27751; KEGG R02748; MetaNetX MNXR103348

17. Thymidine phosphorylase (TMDPP), EC 2.4.2.2, 2.4.2.4
   Phosphate + Thymidine ⇌ 2-Deoxy-D-ribose 1-phosphate + Thymine  (cytosol)
   Genes: k141_1742_1
   Rhea 16037, 16038; KEGG R01570; MetaNetX MNXR104887

18. Hypoxanthine phosphoribosyltransferase (Hypoxanthine) (HXPRT), EC 2.4.2.8
   Hypoxanthine + 5-Phospho-alpha-D-ribose 1-diphosphate → IMP + Diphosphate  (cytosol)
   Genes: k141_712_3
   Rhea 17973, 17974; KEGG R01132; MetaNetX MNXR100752

19. 5'-nucleotidase (IMP) (NTD11), EC 3.1.3.5, 3.1.3.99
   H2O + IMP → Inosine + Phosphate  (cytosol)
   Genes: k141_1861_156
   Rhea 27718, 27719; KEGG R01126; MetaNetX MNXR102030

20. Inosine hydrolase (INSH), EC 3.2.2.1, 3.2.2.2, 3.2.2.8
   H2O + Inosine → Hypoxanthine + D-Ribose  (cytosol)
   Genes: k141_712_24
   Rhea 16657, 16658; KEGG R01770; MetaNetX MNXR100844

21. Purine-nucleoside phosphorylase (Inosine) (PUNP5), EC 2.4.2.1, 2.4.2.15
   Inosine + Phosphate ⇌ Hypoxanthine + Alpha-D-Ribose 1-phosphate  (cytosol)
   Genes: k141_1742_1 or k141_1763_75 or k141_594_23
   Rhea 27646, 27647; KEGG R01863; MetaNetX MNXR103347

22. Purine-nucleoside phosphorylase (Guanosine) (PUNP3), EC 2.4.2.1, 2.4.2.15
   Guanosine + Phosphate ⇌ Guanine + Alpha-D-Ribose 1-phosphate  (cytosol)
   Genes: k141_1742_1 or k141_1763_75 or k141_594_23
   Rhea 13233, 13234; KEGG R02147; MetaNetX MNXR103345

23. Guanine deaminase (GUAD), EC 3.5.4.3
   Guanine + H2O + H+ → Ammonium + Xanthine  (cytosol)
   Genes: k141_1319_117
   Rhea 14665, 14666; KEGG R01676; MetaNetX MNXR100464

24. Purine-nucleoside phosphorylase (Xanthosine) (PUNP7), EC 2.4.2.-, 2.4.2.1
   Phosphate + Xanthosine ⇌ Alpha-D-Ribose 1-phosphate + Xanthine  (cytosol)
   Genes: k141_1742_1 or k141_1763_75
   Rhea 27638, 27639; KEGG R02297; MetaNetX MNXR103349

25. Xanthine phosphoribosyltransferase (XPPT), EC 2.4.2.22, 2.4.2.8
   5-Phospho-alpha-D-ribose 1-diphosphate + Xanthine → Diphosphate + Xanthosine 5'-phosphate  (cytosol)
   Genes: k141_1319_13 or k141_712_3
   Rhea 10800, 10801; KEGG R02142; MetaNetX MNXR105243

26. 5'-nucleotidase (XMP) (NTD10), EC 3.1.3.5
   H2O + Xanthosine 5'-phosphate → Phosphate + Xanthosine  (cytosol)
   Genes: k141_1861_156 or k141_2188_22
   Rhea 28530, 28531; KEGG R02719; MetaNetX MNXR102029

27. Xanthosine hydrolase (XTSNH), EC 3.2.2.1
   H2O + Xanthosine → D-Ribose + Xanthine  (cytosol)
   Genes: k141_712_24
   Rhea 27994, 27995; KEGG R02143; MetaNetX MNXR105245

28. Guanine phosphoribosyltransferase (GUAPRT), EC 2.4.2.22, 2.4.2.7, 2.4.2.8
   Guanine + 5-Phospho-alpha-D-ribose 1-diphosphate → GMP + Diphosphate  (cytosol)
   Genes: k141_1988_40 or k141_564_81 or k141_712_3
   Rhea 25424, 25425; KEGG R01229; MetaNetX MNXR100409

29. Guanylate kinase (GMP:ATP) (GK1), EC 2.7.4.8
   ATP + GMP ⇌ ADP + GDP  (cytosol)
   Genes: k141_71_31
   Rhea 20780, 20781; KEGG R00332; MetaNetX MNXR100144

30. 5'-nucleotidase (GMP) (NTD9), EC 3.1.3.5
   GMP + H2O → Guanosine + Phosphate  (cytosol)
   Genes: k141_1861_156 or k141_2188_22
   Rhea 27714, 27715; KEGG R01227; MetaNetX MNXR100381

31. Dihydrouracil dehydrogenase (NAD) (DURADx), EC 1.3.1.1
   5,6-dihydrouracil + Nicotinamide adenine dinucleotide ⇌ H+ + Nicotinamide adenine dinucleotide - reduced + Uracil  (cytosol)
   Genes: k141_2055_24
   Rhea 20189, 20190; KEGG R00977; MetaNetX MNXR97816

32. Uracil phosphoribosyltransferase (UPPRT), EC 2.4.2.9
   5-Phospho-alpha-D-ribose 1-diphosphate + Uracil → Diphosphate + UMP  (cytosol)
   Genes: k141_2048_10
   Rhea 13017, 13018; KEGG R00966; MetaNetX MNXR105142

33. 5'-nucleotidase (UMP) (NTD2), EC 3.1.3.5
   H2O + UMP → Phosphate + Uridine  (cytosol)
   Genes: k141_1861_156 or k141_2188_22
   Rhea 29359, 29360; KEGG R00963; MetaNetX MNXR102032

34. Uridine kinase  ATPUridine (URIK1), EC 2.7.1.213, 2.7.1.48
   ATP + Uridine → ADP + H+ + UMP  (cytosol)
   Genes: k141_2188_103 or k141_2274_2
   Rhea 16825, 16826; KEGG R00964; MetaNetX MNXR105162

35. UMP kinase (UMPK), EC 2.7.4.14, 2.7.4.22, 2.7.4.4
   ATP + UMP ⇌ ADP + UDP  (cytosol)
   Genes: k141_1358_16 or k141_2055_22 or k141_844_74 or (k141_1358_16 and k141_844_74)
   Rhea 24400, 24401; KEGG R00158; MetaNetX MNXR105118

36. Uridine kinase (GTP:Uridine) (URIK2), EC 2.7.1.48
   GTP + Uridine → GDP + H+ + UMP  (cytosol)
   Genes: k141_2188_103 or k141_2274_2
   Rhea 27650, 27651; KEGG R00968; MetaNetX MNXR105163

37. Ap4A synthetase (AP4AS), EC 2.7.7
   2 ATP + H+ → P1,P4-Bis(5'-adenosyl) tetraphosphate + Diphosphate  (cytosol)
   Genes: k141_2016_31 or k141_844_170
   Rhea 34935, 34936; MetaNetX MNXR95858

38. Ap4A hydrolase (AP4AH), EC 3.6.1.41
   P1,P4-Bis(5'-adenosyl) tetraphosphate + H2O → 2 ADP + 2 H+  (cytosol)
   Rhea 24252, 24253; KEGG R00125; MetaNetX MNXR95856

39. ATP amine hydrolysis (spontaneous) (ATPHs), EC 3.5.4.17, 3.5.4.18
   ATP + H2O + H+ → ITP + Ammonium  (cytosol)
   Genes: none (spontaneous)
   Rhea 13037, 13038; KEGG R00088; MetaNetX MNXR96130

40. Adentylate kinase (ITP) (ADK4)
   AMP + ITP ⇌ ADP + IDP  (cytosol)
   Genes: k141_712_4
   Rhea 29867, 29868; MetaNetX MNXR95453

41. Nucleoside-triphosphatase (ITP) (NTP10), EC 3.6.1.5
   H2O + ITP → H+ + IDP + Phosphate  (cytosol)
   Genes: k141_1358_6
   Rhea 28330, 28331; KEGG R00719; MetaNetX MNXR100892

42. Nucleoside triphosphate pyrophosphorylase (itp) (NTPP9), EC 3.6.1.-, 3.6.1.8, 3.6.1.9
   H2O + ITP → H+ + IMP + Diphosphate  (cytosol)
   Genes: k141_2055_74 or k141_566_2
   Rhea 29399, 29400; KEGG R00720; MetaNetX MNXR102056

43. Cytosine deaminase (CSND), EC 3.5.4.1
   Cytosine + H2O + H+ → Ammonium + Uracil  (cytosol)
   Genes: k141_1358_24
   Rhea 20605, 20606; KEGG R00974; MetaNetX MNXR96927

44. Cytidylate kinase (CMP) (CYTK1), EC 2.7.4.14, 2.7.4.25
   ATP + CMP ⇌ ADP + CDP  (cytosol)
   Genes: k141_2055_22 or k141_844_74
   Rhea 11600, 11601; KEGG R00512; MetaNetX MNXR97047

45. Nucleoside-diphosphate kinase (ATP:CDP) (NDPK3), EC 2.7.4.6
   ATP + CDP ⇌ ADP + CTP  (cytosol)
   Genes: k141_1861_56 or k141_712_4
   Rhea 25237, 25238; KEGG R00570; MetaNetX MNXR101936

46. Nucleoside-triphosphatase (CTP) (NTP5), EC 3.6.1.15, 3.6.1.5
   CTP + H2O → CDP + H+ + Phosphate  (cytosol)
   Genes: k141_1358_6
   Rhea 29387, 29388; KEGG R00569; MetaNetX MNXR102045

47. Pyruvate kinase(4) (PYK4), EC 2.7.1.40
   CDP + H+ + Phosphoenolpyruvate → CTP + Pyruvate  (cytosol)
   Genes: k141_1743_155
   KEGG R00572; MetaNetX MNXR103373

48. Nucleoside triphosphate pyrophosphorylase (ctp) (NTPP4), EC 3.6.1.65, 3.6.1.8, 3.6.1.9
   CTP + H2O → CMP + H+ + Diphosphate  (cytosol)
   Genes: k141_1861_121 or k141_2055_74
   Rhea 27762, 27763; KEGG R00515; MetaNetX MNXR102053

49. Ribonucleoside triphosphate reductase  CTP (RNTR3), EC 1.17.4.2
   CTP + Reduced thioredoxin → DCTP + H2O + Oxidized thioredoxin  (cytosol)
   Genes: k141_1358_29 or k141_71_20 or (k141_71_20 and k141_71_21)
   KEGG R02022; MetaNetX MNXR104076

50. DCTP deaminase (DCTPD), EC 3.5.4.13
   DCTP + H2O + H+ → DUTP + Ammonium  (cytosol)
   Genes: k141_2055_8
   Rhea 22680, 22681; KEGG R02325; MetaNetX MNXR97201

51. DUTP diphosphatase (DUTPDP), EC 3.6.1.-, 3.6.1.23, 3.6.1.9
   DUTP + H2O → DUMP + H+ + Diphosphate  (cytosol)
   Genes: k141_1339_74 or k141_2055_74
   Rhea 10248, 10249; KEGG R02100; MetaNetX MNXR97822

52. 5'-nucleotidase (dUMP) (NTD1), EC 3.1.3.5, 3.1.3.89
   DUMP + H2O → Deoxyuridine + Phosphate  (cytosol)
   Genes: k141_1861_156 or k141_2188_22
   Rhea 29355, 29356; KEGG R02102; MetaNetX MNXR102028

53. Deoxyuridine kinase (ATP:Deoxyuridine) (DURIK1), EC 2.7.1.145, 2.7.1.21
   ATP + Deoxyuridine → ADP + DUMP + H+  (cytosol)
   Genes: k141_907_9
   Rhea 28206, 28207; KEGG R02099; MetaNetX MNXR97817

54. Thymidylate synthase (TMDS), EC 2.1.1.45
   DUMP + 5,10-Methylenetetrahydrofolate → 7,8-Dihydrofolate + DTMP  (cytosol)
   Genes: k141_844_60
   Rhea 12104, 12105; KEGG R02101; MetaNetX MNXR104889

55. DTMP kinase (DTMPK), EC 2.7.4.12, 2.7.4.13, 2.7.4.9
   ATP + DTMP ⇌ ADP + DTDP  (cytosol)
   Rhea 13517, 13518; KEGG R02094; MetaNetX MNXR97804

56. Nucleoside-diphosphate kinase (ATP:dTDP) (NDPK4), EC 2.7.4.6
   ATP + DTDP ⇌ ADP + DTTP  (cytosol)
   Genes: k141_1861_56 or k141_712_4
   Rhea 27682, 27683; KEGG R02093; MetaNetX MNXR101937

57. Nucleoside triphosphate pyrophosphorylase (dttp) (NTPP7), EC 3.6.1.19, 3.6.1.9
   DTTP + H2O → DTMP + H+ + Diphosphate  (cytosol)
   Genes: k141_1866_51 or k141_2055_74
   Rhea 28534, 28535; KEGG R11323; MetaNetX MNXR97809

58. 5'-nucleotidase (dTMP) (NTD5), EC 3.1.3.35, 3.1.3.5, 3.1.3.89
   DTMP + H2O → Phosphate + Thymidine  (cytosol)
   Genes: k141_1861_156 or k141_2188_22
   Rhea 11080, 11081; KEGG R01569; MetaNetX MNXR102035

59. Thymidine kinase (ATP:thymidine) (TMDK1), EC 2.7.1.145, 2.7.1.21
   ATP + Thymidine → ADP + DTMP + H+  (cytosol)
   Genes: k141_907_9
   Rhea 19129, 19130; KEGG R01567; MetaNetX MNXR104885

60. Uridylate kinase (dUMP) (URIDK2r), EC 2.7.4.13, 2.7.4.4, 2.7.4.9
   ATP + DUMP ⇌ ADP + DUDP  (cytosol)
   Genes: k141_1358_16 or k141_844_74
   Rhea 30655, 30656; KEGG R02098; MetaNetX MNXR105160

61. Nucleoside-diphosphate kinase (ATP:dUDP) (NDPK6), EC 2.7.4.6
   ATP + DUDP ⇌ ADP + DUTP  (cytosol)
   Genes: k141_1861_56 or k141_712_4
   Rhea 28582, 28583; KEGG R02331; MetaNetX MNXR101938

62. Nucleoside-diphosphate kinase (ATP:dCDP) (NDPK7), EC 2.7.4.6
   ATP + DCDP ⇌ ADP + DCTP  (cytosol)
   Genes: k141_1861_56 or k141_712_4
   Rhea 27678, 27679; KEGG R02326; MetaNetX MNXR101939

63. Nucleoside triphosphate pyrophosphorylase (dctp) (NTPP3), EC 3.6.1.12, 3.6.1.65, 3.6.1.9
   DCTP + H2O → DCMP + H+ + Diphosphate  (cytosol)
   Genes: k141_1861_121 or k141_2055_74
   Rhea 22636, 22637; KEGG R01668; MetaNetX MNXR97203

64. Cytidylate kinase (dCMP) (CYTK2), EC 2.7.4.13, 2.7.4.14, 2.7.4.25
   ATP + DCMP ⇌ ADP + DCDP  (cytosol)
   Genes: k141_844_74
   Rhea 25094, 25095; KEGG R01665; MetaNetX MNXR97053

65. 5'-nucleotidase (dCMP) (NTD3), EC 3.1.3.5, 3.1.3.89
   DCMP + H2O → Deoxycytidine + Phosphate  (cytosol)
   Genes: k141_1861_156 or k141_2188_22
   Rhea 29363, 29364; KEGG R01664; MetaNetX MNXR102033

66. Deoxycytidine deaminase (DCYTD), EC 3.5.4.5
   Deoxycytidine + H2O + H+ → Deoxyuridine + Ammonium  (cytosol)
   Genes: k141_2055_8
   Rhea 13433, 13434; KEGG R02485; MetaNetX MNXR97207

67. Ribonucleoside-triphosphate reductase (CTP) (flavodoxin) (RNTR3c)
   CTP + Flavodoxin (reduced) - obsolete → DCTP + Flavodoxin (oxidized) - obsolete + H2O  (cytosol)
   Genes: k141_71_20 or (k141_1319_122 and k141_71_20) or (k141_71_20 and k141_836_10)
   MetaNetX MNXR104077

68. Ribonucleoside-diphosphate reductase (CDP) (RNDR3), EC 1.17.4.1
   CDP + Reduced thioredoxin → DCDP + H2O + Oxidized thioredoxin  (cytosol)
   Genes: k141_1358_29 or k141_1578_10 or k141_570_33 or k141_844_199
   KEGG R02024; MetaNetX MNXR104064

69. Diguanylate cyclase (DGUNC)
   2 GTP → Cyclic diguanosine monophosphate + 2 Diphosphate  (cytosol)
   Genes: k141_30_50 or k141_588_32 or k141_758_11 or k141_860_2 or k141_907_99
   MetaNetX MNXR97353

70. GTP diphosphohydrolase (GTPH1), EC 3.6.1.5
   GTP + 2 H2O → GMP + 2 H+ + 2 Phosphate  (cytosol)
   Genes: k141_1861_150
   MetaNetX MNXR100458

71. GTP amine hydrolysis (spontaneous) (GTPHs)
   GTP + H2O + H+ → Ammonium + XTP  (cytosol)
   Genes: none (spontaneous)
   MetaNetX MNXR100459

72. Nucleoside triphosphate pyrophosphorylase (xtp) (NTPP11), EC 3.6.1.-, 3.6.1.66
   H2O + XTP → H+ + Diphosphate + Xanthosine 5'-phosphate  (cytosol)
   Genes: k141_2055_74 or k141_566_2
   Rhea 28610, 28611; KEGG R02720; MetaNetX MNXR102051

73. Guanylate cyclase (GUACYC), EC 4.6.1.1, 4.6.1.2
   GTP → 3',5'-Cyclic GMP + Diphosphate  (cytosol)
   Genes: k141_879_17
   Rhea 13665, 13666; KEGG R00434; MetaNetX MNXR100463

74. 3',5'-cyclic-nucleotide phosphodiesterase (PDE4), EC 3.1.4.17, 3.1.4.35
   3',5'-Cyclic GMP + H2O → GMP + H+  (cytosol)
   Genes: k141_1089_43
   Rhea 16957, 16958; KEGG R01234; MetaNetX MNXR100078

75. Linear diguanylate phosphodiesterase (LDGUNPD)
   5-Phosphoguanylyl(3->5)guanosine + H2O → 2 GMP + H+  (cytosol)
   MetaNetX MNXR101036

76. Nucleoside-diphosphate kinase (ATP:GDP) (NDPK1), EC 2.7.4.6
   ATP + GDP ⇌ ADP + GTP  (cytosol)
   Genes: k141_1861_56 or k141_712_4
   Rhea 27686, 27687; KEGG R00330; MetaNetX MNXR96119

77. Nucleoside-diphosphate kinase (ATP:UDP) (NDPK2), EC 2.7.4.6
   ATP + UDP ⇌ ADP + UTP  (cytosol)
   Genes: k141_1861_56 or k141_712_4
   Rhea 25098, 25099; KEGG R00156; MetaNetX MNXR101935

78. Nucleoside triphosphate pyrophosphorylase (utp) (NTPP8), EC 3.6.1.8, 3.6.1.9
   H2O + UTP → H+ + Diphosphate + UMP  (cytosol)
   Genes: k141_1866_51 or k141_2055_74
   Rhea 29395, 29396; KEGG R00662; MetaNetX MNXR102055

79. Ribonucleoside triphosphate reductase  UTP (RNTR4), EC 1.17.4.2
   Reduced thioredoxin + UTP → DUTP + H2O + Oxidized thioredoxin  (cytosol)
   Genes: k141_1358_29 or k141_71_20 or (k141_71_20 and k141_71_21)
   KEGG R02023; MetaNetX MNXR104079

80. Ribonucleoside-triphosphate reductase (UTP) (flavodoxin) (RNTR4c)
   Flavodoxin (reduced) - obsolete + UTP → DUTP + Flavodoxin (oxidized) - obsolete + H2O  (cytosol)
   Genes: k141_71_20 or (k141_1319_122 and k141_71_20) or (k141_71_20 and k141_836_10)
   MetaNetX MNXR104080

81. Nicotinate-nucleotide adenylyltransferase (NNATr), EC 2.7.7.1, 2.7.7.18
   ATP + H+ + Nicotinate D-ribonucleotide ⇌ Deamino-NAD+ + Diphosphate  (cytosol)
   Genes: k141_71_32
   Rhea 22860, 22861; KEGG R03005; MetaNetX MNXR101978

82. 5'-nucleotidase (XMP) (NTD10pp), EC 3.1.3.5
   H2O + Xanthosine 5'-phosphate → Phosphate + Xanthosine  (periplasm)
   Genes: k141_2188_22
   Rhea 28530, 28531; KEGG R02719; MetaNetX MNXR102029

83. 5'-nucleotidase (dIMP) (periplasm) (NTD12pp)
   DIMP C10H12N4O7P + H2O → Deoxyinosine + Phosphate  (periplasm)
   Genes: k141_2188_22
   Rhea 29383, 29384; MetaNetX MNXR102031

84. 5'-nucleotidase (dUMP) (NTD1pp), EC 3.1.3.5, 3.1.3.89
   DUMP + H2O → Deoxyuridine + Phosphate  (periplasm)
   Genes: k141_2188_22
   Rhea 29355, 29356; KEGG R02102; MetaNetX MNXR102028

85. 5'-nucleotidase (UMP) (NTD2pp), EC 3.1.3.5
   H2O + UMP → Phosphate + Uridine  (periplasm)
   Genes: k141_2188_22 or k141_566_9
   Rhea 29359, 29360; KEGG R00963; MetaNetX MNXR102032

86. 5'-nucleotidase (dCMP) (NTD3pp), EC 3.1.3.5, 3.1.3.89
   DCMP + H2O → Deoxycytidine + Phosphate  (periplasm)
   Genes: k141_2188_22
   Rhea 29363, 29364; KEGG R01664; MetaNetX MNXR102033

87. 5'-nucleotidase (CMP) (NTD4), EC 3.1.3.5, 3.1.3.91
   CMP + H2O → Cytidine + Phosphate  (cytosol)
   Genes: k141_1861_156 or k141_2188_22
   Rhea 29367, 29368; KEGG R00511; MetaNetX MNXR102034

88. ATP:cytidine 5'-phosphotransferase (CYTDK1), EC 2.7.1.213, 2.7.1.48
   ATP + Cytidine → ADP + CMP + H+  (cytosol)
   Genes: k141_2188_103 or k141_2274_2
   Rhea 24674, 24675; KEGG R00513; MetaNetX MNXR97041

89. Cytidine kinase (GTP) (CYTDK2), EC 2.7.1.213, 2.7.1.48
   Cytidine + GTP → CMP + GDP + H+  (cytosol)
   Genes: k141_2188_103 or k141_2274_2
   Rhea 28162, 28163; KEGG R00517; MetaNetX MNXR97042

90. 5'-nucleotidase (dTMP) (NTD5pp), EC 3.1.3.35, 3.1.3.5, 3.1.3.89
   DTMP + H2O → Phosphate + Thymidine  (periplasm)
   Genes: k141_2188_22
   Rhea 11080, 11081; KEGG R01569; MetaNetX MNXR102035

91. 5'-nucleotidase (dAMP) (NTD6pp), EC 3.1.3.5, 3.1.3.89
   DAMP + H2O → Deoxyadenosine + Phosphate  (periplasm)
   Genes: k141_2188_22
   Rhea 29371, 29372; KEGG R02088; MetaNetX MNXR102036

92. 5'-nucleotidase (AMP) (NTD7), EC 3.1.3.5
   AMP + H2O → Adenosine + Phosphate  (cytosol)
   Genes: k141_1861_156 or k141_2188_22
   Rhea 29375, 29376; KEGG R00183; MetaNetX MNXR102037

93. Adenosine deaminase (ADA), EC 3.5.4.4
   Adenosine + H2O + H+ → Inosine + Ammonium  (cytosol)
   Genes: k141_1358_24
   Rhea 24408, 24409; KEGG R01560; MetaNetX MNXR95432

94. Adenosine kinase (ADNK1), EC 2.7.1.20, 2.7.1.74
   Adenosine + ATP → ADP + AMP + H+  (cytosol)
   Genes: k141_2048_1 or k141_712_4
   Rhea 20824, 20825; KEGG R00185; MetaNetX MNXR95456

95. 5'-nucleotidase (dGMP) (NTD8pp), EC 3.1.3.5, 3.1.3.89
   DGMP + H2O → Deoxyguanosine + Phosphate  (periplasm)
   Genes: k141_2188_22
   Rhea 29379, 29380; KEGG R01968; MetaNetX MNXR102038

96. Nucleoside-triphosphatase (GTP) (NTP3), EC 3.6.1.15, 3.6.1.5, 3.6.5.1, 3.6.5.2, 3.6.5.3, 3.6.5.4, 3.6.5.5, 3.6.5.6
   GTP + H2O → GDP + H+ + Phosphate  (cytosol)
   Genes: k141_1245_83 or k141_128_59 or k141_1339_24 or k141_1358_6 or k141_840_2 or (k141_128_59 and k141_128_71 and k141_1358_65 and k141_566_2)
   Rhea 19669, 19670; KEGG R00335; MetaNetX MNXR102043

97. Nucleoside triphosphate pyrophosphorylase (gtp) (NTPP2), EC 3.6.1.-, 3.6.1.8, 3.6.1.9
   GTP + H2O → GMP + H+ + Diphosphate  (cytosol)
   Genes: k141_1669_3 or k141_2055_74
   Rhea 29391, 29392; KEGG R00426; MetaNetX MNXR102052

98. Nucleoside triphosphate pyrophosphorylase (atp) (NTPP6), EC 3.6.1.8, 3.6.1.9
   ATP + H2O → AMP + H+ + Diphosphate  (cytosol)
   Genes: k141_2055_74
   Rhea 14245, 14246; KEGG R00087; MetaNetX MNXR102054

99. Nucleoside triphosphate tripolyhydrolase (NTPTP2)
   GTP + H2O → Guanosine + Inorganic triphosphate  (cytosol)
   Genes: k141_1339_73
   Rhea 30559, 30560; MetaNetX MNXR102058

100. Pyruvate kinase(2) (PYK2), EC 2.7.1.40
   H+ + Phosphoenolpyruvate + UDP → Pyruvate + UTP  (cytosol)
   Genes: k141_1743_155
   KEGG R00659; MetaNetX MNXR103372

101. Pyruvate kinase(3) (PYK3), EC 2.7.1.40
   GDP + H+ + Phosphoenolpyruvate → GTP + Pyruvate  (cytosol)
   Genes: k141_1743_155
   Rhea 30295, 30296; KEGG R00430; MetaNetX MNXR100460

102. Ribonucleoside-diphosphate reductase (ADP) (RNDR1), EC 1.17.4.1
   ADP + Reduced thioredoxin → DADP + H2O + Oxidized thioredoxin  (cytosol)
   Genes: k141_1358_29 or k141_1578_10 or k141_570_33 or k141_844_199
   KEGG R02017; MetaNetX MNXR104060

103. Deoxyadenylate kinase (DADK), EC 2.7.4.11, 2.7.4.13, 2.7.4.3
   ATP + DAMP ⇌ ADP + DADP  (cytosol)
   Genes: k141_712_4
   Rhea 23100, 23101; KEGG R01547; MetaNetX MNXR96117

104. Nucleoside-diphosphate kinase (ATP:dADP) (NDPK8), EC 2.7.4.6
   ATP + DADP ⇌ ADP + DATP  (cytosol)
   Genes: k141_1861_56 or k141_712_4
   Rhea 27674, 27675; KEGG R01137; MetaNetX MNXR101940

105. DATP amine hydrolysis (spontaneous) (DATPHs)
   DATP + H2O + H+ → DITP(4-) + Ammonium  (cytosol)
   Genes: none (spontaneous)
   MetaNetX MNXR97174

106. Nucleoside-triphosphatase (dITP) (NTP11)
   DITP(4-) + H2O → DIDP; 2'-deoxyinosine-5'-diphosphate(3-) + H+ + Phosphate  (cytosol)
   Genes: k141_566_2
   Rhea 30859, 30860; MetaNetX MNXR102040

107. Nucleoside triphosphate pyrophosphorylase (ditp) (NTPP10), EC 3.6.1.-, 3.6.1.66
   DITP(4-) + H2O → DIMP C10H12N4O7P + H+ + Diphosphate  (cytosol)
   Genes: k141_2055_74 or k141_566_2
   Rhea 28342, 28343; KEGG R03531; MetaNetX MNXR102050

108. 5'-nucleotidase (dIMP) (NTD12)
   DIMP C10H12N4O7P + H2O → Deoxyinosine + Phosphate  (cytosol)
   Genes: k141_1861_156
   Rhea 29383, 29384; MetaNetX MNXR102031

109. Nucleoside triphosphate pyrophosphorylase (datp) (NTPP5), EC 3.6.1.19, 3.6.1.9
   DATP + H2O → DAMP + H+ + Diphosphate  (cytosol)
   Genes: k141_2055_74
   Rhea 28334, 28335; MetaNetX MNXR97173

110. 5'-nucleotidase (dAMP) (NTD6), EC 3.1.3.5, 3.1.3.89
   DAMP + H2O → Deoxyadenosine + Phosphate  (cytosol)
   Genes: k141_1861_156 or k141_2188_22
   Rhea 29371, 29372; KEGG R02088; MetaNetX MNXR102036

111. Deoxyadenosine deaminase (DADA), EC 3.5.4.4
   Deoxyadenosine + H2O + H+ → Deoxyinosine + Ammonium  (cytosol)
   Genes: k141_1358_24
   Rhea 28190, 28191; KEGG R02556; MetaNetX MNXR97076

112. Ribonucleoside-diphosphate reductase (GDP) (RNDR2), EC 1.17.4.1
   GDP + Reduced thioredoxin → DGDP + H2O + Oxidized thioredoxin  (cytosol)
   Genes: k141_1358_29 or k141_1578_10 or k141_570_33 or k141_844_199
   KEGG R02019; MetaNetX MNXR104062

113. Deoxyguanylate kinase (dGMP:ATP) (DGK1), EC 2.7.4.12, 2.7.4.13, 2.7.4.8
   ATP + DGMP ⇌ ADP + DGDP  (cytosol)
   Genes: k141_71_31
   Rhea 12697, 12698; KEGG R02090; MetaNetX MNXR97320

114. Nucleoside-diphosphate kinase (ATP:dGDP) (NDPK5), EC 2.7.4.6
   ATP + DGDP ⇌ ADP + DGTP  (cytosol)
   Genes: k141_1861_56 or k141_712_4
   Rhea 27690, 27691; KEGG R01857; MetaNetX MNXR96118

115. Nucleoside triphosphate pyrophosphorylase (dgtp) (NTPP1), EC 3.6.1.-, 3.6.1.19, 3.6.1.9
   DGTP + H2O → DGMP + H+ + Diphosphate  (cytosol)
   Genes: k141_1669_3 or k141_2055_74
   Rhea 28362, 28363; KEGG R01855; MetaNetX MNXR102049

116. 5'-nucleotidase (dGMP) (NTD8), EC 3.1.3.5, 3.1.3.89
   DGMP + H2O → Deoxyguanosine + Phosphate  (cytosol)
   Genes: k141_1861_156 or k141_2188_22
   Rhea 29379, 29380; KEGG R01968; MetaNetX MNXR102038

117. Nucleoside triphosphate tripolyhydrolase (NTPTP1), EC 3.1.5.1
   DGTP + H2O → Deoxyguanosine + Inorganic triphosphate  (cytosol)
   Genes: k141_1339_73
   Rhea 15193, 15194; KEGG R01856; MetaNetX MNXR102057

118. Ribonucleoside-diphosphate reductase (UDP) (RNDR4), EC 1.17.4.1
   Reduced thioredoxin + UDP → DUDP + H2O + Oxidized thioredoxin  (cytosol)
   Genes: k141_1358_29 or k141_1578_10 or k141_570_33 or k141_844_199
   KEGG R02018; MetaNetX MNXR104066

119. Ribonucleoside triphosphate reductase  ATP (RNTR1), EC 1.17.4.2
   ATP + Reduced thioredoxin → DATP + H2O + Oxidized thioredoxin  (cytosol)
   Genes: k141_1358_29 or k141_71_20 or (k141_71_20 and k141_71_21)
   KEGG R02014; MetaNetX MNXR104070

120. Ribonucleoside-triphosphate reductase (ATP) (flavodoxin) (RNTR1c)
   ATP + Flavodoxin (reduced) - obsolete → DATP + Flavodoxin (oxidized) - obsolete + H2O  (cytosol)
   Genes: k141_71_20 or (k141_1319_122 and k141_71_20) or (k141_71_20 and k141_836_10)
   MetaNetX MNXR104071

121. Ribonucleoside triphosphate reductase  GTP (RNTR2), EC 1.17.4.2
   GTP + Reduced thioredoxin → DGTP + H2O + Oxidized thioredoxin  (cytosol)
   Genes: k141_1358_29 or k141_71_20 or (k141_71_20 and k141_71_21)
   KEGG R02020; MetaNetX MNXR104073

122. Ribonucleoside-triphosphate reductase (GTP) (flavodoxin) (RNTR2c)
   Flavodoxin (reduced) - obsolete + GTP → DGTP + Flavodoxin (oxidized) - obsolete + H2O  (cytosol)
   Genes: k141_71_20 or (k141_1319_122 and k141_71_20) or (k141_71_20 and k141_836_10)
   MetaNetX MNXR104074

Genes: k141_566_9, k141_1861_156, k141_1358_24, k141_712_4, k141_2048_1, k141_1669_3, k141_1319_13, k141_1988_40, k141_564_81, k141_712_3, k141_1552_29, k141_2016_31, k141_844_170, k141_2188_103, k141_2274_2, k141_2055_22, k141_844_74, k141_2055_8, k141_71_31, k141_30_50, k141_588_32, k141_758_11, k141_860_2, k141_907_99, k141_2055_24, k141_907_9, k141_1742_1, k141_594_23, k141_1339_74, k141_2055_74, k141_1861_150, k141_879_17, k141_1319_117, k141_712_24, k141_1861_56, k141_71_32, k141_2188_22, k141_1358_6, k141_566_2, k141_1245_83, k141_128_59, k141_1339_24, k141_840_2, k141_128_71, k141_1358_65, k141_1861_121, k141_1866_51, k141_1339_73, k141_1089_43, k141_1763_75, k141_1743_155, k141_1358_29, k141_1578_10, k141_570_33, k141_844_199, k141_71_20, k141_71_21, k141_1319_122, k141_836_10, k141_844_60, k141_1358_16, k141_2048_10